Glutathione metabolism in Escherichia coli CUMT8
Subsystem of AGORA2 Escherichia coli CUMT8, a genome-scale metabolic model of Escherichia coli CUMT8, version 2.01. It holds 11 reactions and 25 genes.

reaction | equation | compartment | EC | gene rule | PMID
AMPTASECG: Alanyl Aminopeptidase (Cys-Gly) | L-cysteinylglycine + H2O → L-cysteine + Glycine | cytosol | 3.4.11.1, 3.4.11.2, 3.4.11.23, 3.4.13.-, 3.4.13.18 | (ECMT8_RS04150 or WP_001018194.1) or ECMT8_RS05535 or ECMT8_RS07795 or ECMT8_RS01660 or ECMT8_RS15470 or ECMT8_RS00715 or (WP_000133582.1 or ECMT8_RS07160) or (ECMT8_RS05340 or ECMT8_RS00715) | -
GLUCYS: Gamma-Glutamylcysteine Synthetase | ATP + L-cysteine + L-glutamate → ADP + gamma-L-Glutamyl-L-cysteine + H+ + phosphate | cytosol | 6.3.2.2 | WP_000611802.1 or WP_001130618.1 or ECMT8_RS18370 | -
GTHS: Glutathione Synthetase | ATP + gamma-L-Glutamyl-L-cysteine + Glycine → ADP + Reduced glutathione + H+ + phosphate | cytosol | 6.3.2.3 | WP_000593273.1 or ECMT8_RS19720 | -
GOR: Glutathione: 15-HPETE oxidoreductase | 15(S)-HPETE(1-) + 2 Reduced glutathione ⇌ Oxidized glutathione + H2O + (15S)-15-Hydroxy-5,8,11-cis-13-trans-eicosatetraenoate | cytosol | - | ECMT8_RS11420 or WP_001154187.1 | -
GTHRD: glutathione disulfide reductase | 2 Reduced glutathione + NADP+ ⇌ Oxidized glutathione + H+ + NADPH | cytosol | 1.8.1.7 | WP_000160807.1 or ECMT8_RS14115 | -
GTHP: Glutathione Peroxidase | 2 Reduced glutathione + Hydrogen peroxide → Oxidized glutathione + 2 H2O | cytosol | 1.11.1.9 | (WP_001154187.1 or ECMT8_RS11420) or (ECMT8_RS11420 or WP_001154187.1) | -
OPAHir: 5-Oxoproline Amidohydrolase (ATP-Hydrolysing) (Ir) | 5-oxoprolinate + ATP + 2 H2O → ADP + L-glutamate + H+ + phosphate | cytosol | 3.5.2.9 | WP_000105566.1 or ECMT8_RS19675 | -
5GLUP5T1: (5-Glutamyl)-peptide:amino-acid 5-glutamyltransferase | L-3-Cyanoalanine + L-glutamate + H+ ⇌ gamma-Glutamyl-beta-cyanoalanine + H2O | cytosol | 2.3.2.2 | WP_000595084.1 or ECMT8_RS14375 | -
5GLUP5T2: (5-Glutamyl)-peptide:amino-acid 5-glutamyltransferase | L-3-Cyanoalanine + L-glutamate + 2 H+ → gamma-Glutamyl-3-aminopropiononitrile + CO2 + H2O | cytosol | 2.3.2.2 | WP_000595084.1 or ECMT8_RS14375 | -
GGTA: Gamma-glutamyltransferase | L-cysteinylglycine + L-glutamate → Reduced glutathione + H2O | cytosol | 2.3.2.2 | WP_000595084.1 or ECMT8_RS14375 | -
TPTHOR: trypanothione:hydroperoxide oxidoreductase | N1,N8-Bis(glutathionyl)spermidine + Hydroperoxide ⇌ H2O + ROH + Trypanothione disulfide | cytosol | - | WP_000152300.1 or WP_001068682.1 | -